Pathway: Lipopolysaccharide biosynthesis - Salmonella enterica subsp. enterica serovar Dublin
KEGG pathway sed00540
Organism: Salmonella enterica subsp. enterica serovar Dublin (Prokaryotes > Bacteria > Enterobacteria > Salmonella)
Projected from a reference pathway through KEGG orthologs, so not all of it need apply to this organism.
Class: Metabolism > Glycan biosynthesis and metabolism

KDO2-lipid A biosynthesis, Raetz pathway, LpxL-LpxM type (module M00060, complete in this genome)
1. UDP-N-acetyl-alpha-D-glucosamine => UDP-3-O-(3-hydroxytetradecanoyl)-N-acetylglucosamine. (3R)-3-Hydroxytetradecanoyl-[acyl-carrier protein] + UDP-N-acetyl-alpha-D-glucosamine <=> Acyl-carrier protein + UDP-3-O-(3-hydroxytetradecanoyl)-N-acetylglucosamine (R04567, EC 2.3.1.129). Catalysed by UDP-N-acetylglucosamine acyltransferase: lpxA (SeD_A0250).
2. UDP-3-O-(3-hydroxytetradecanoyl)-N-acetylglucosamine => UDP-3-O-(3-hydroxytetradecanoyl)-D-glucosamine. UDP-3-O-(3-hydroxytetradecanoyl)-N-acetylglucosamine + H2O <=> UDP-3-O-(3-hydroxytetradecanoyl)-D-glucosamine + Acetate (R04587, EC 3.5.1.108). Catalysed by UDP-3-O-[3-hydroxymyristoyl] N-acetylglucosamine deacetylase: lpxC (SeD_A0143).
3. UDP-3-O-(3-hydroxytetradecanoyl)-D-glucosamine => UDP-2,3-bis(3-hydroxytetradecanoyl)glucosamine. UDP-3-O-(3-hydroxytetradecanoyl)-D-glucosamine + (3R)-3-Hydroxytetradecanoyl-[acyl-carrier protein] <=> UDP-2,3-bis(3-hydroxytetradecanoyl)glucosamine + Acyl-carrier protein (R04550, EC 2.3.1.191). Catalysed by UDP-3-O-[3-hydroxymyristoyl] glucosamine N-acyltransferase: lpxD (SeD_A0248).
4. UDP-2,3-bis(3-hydroxytetradecanoyl)glucosamine => Lipid X. UDP-2,3-bis(3-hydroxytetradecanoyl)glucosamine + H2O <=> UMP + Lipid X (R04549, EC 3.6.1.54). Catalysed by UDP-2,3-diacylglucosamine hydrolase: lpxH (SeD_A0583).
5. UDP-2,3-bis(3-hydroxytetradecanoyl)glucosamine + Lipid X => Lipid A disaccharide. UDP-2,3-bis(3-hydroxytetradecanoyl)glucosamine + Lipid X <=> UDP + Lipid A disaccharide (R04606, EC 2.4.1.182). Catalysed by lipid-A-disaccharide synthase: lpxB (SeD_A0251).
6. Lipid A disaccharide => 2,3,2'3'-Tetrakis(3-hydroxytetradecanoyl)-D-glucosaminyl-1,6-beta-D-glucosamine 1,4'-bisphosphate. ATP + Lipid A disaccharide <=> ADP + 2,3,2'3'-Tetrakis(3-hydroxytetradecanoyl)-D-glucosaminyl-1,6-beta-D-glucosamine 1,4'-bisphosphate (R04657, EC 2.7.1.130). Catalysed by tetraacyldisaccharide 4'-kinase: lpxK (SeD_A1050).
7. 2,3,2'3'-Tetrakis(3-hydroxytetradecanoyl)-D-glucosaminyl-1,6-beta-D-glucosamine 1,4'-bisphosphate => 3-Deoxy-D-manno-octulosonyl-lipid IV(A). 2,3,2'3'-Tetrakis(3-hydroxytetradecanoyl)-D-glucosaminyl-1,6-beta-D-glucosamine 1,4'-bisphosphate + CMP-3-deoxy-D-manno-octulosonate <=> 3-Deoxy-D-manno-octulosonyl-lipid IV(A) + CMP (R04658, EC 2.4.99.12). Catalysed by 3-deoxy-D-manno-octulosonic-acid transferase: waaA (SeD_A4111).
8. 3-Deoxy-D-manno-octulosonyl-lipid IV(A) => KDO2-lipid IVA. 3-Deoxy-D-manno-octulosonyl-lipid IV(A) + CMP-3-deoxy-D-manno-octulosonate <=> KDO2-lipid IVA + CMP (R05074, EC 2.4.99.13). Catalysed by 3-deoxy-D-manno-octulosonic-acid transferase: waaA.
9. KDO2-lipid IVA => Lauroyl-KDO2-lipid IV(A). Dodecanoyl-[acyl-carrier protein] + KDO2-lipid IVA <=> Lauroyl-KDO2-lipid IV(A) + Acyl-carrier protein (R05146, EC 2.3.1.241). Catalysed by Kdo2-lipid IVA lauroyltransferase/acyltransferase: SeD_A2218.
10. Lauroyl-KDO2-lipid IV(A) => KDO2-lipid A. Tetradecanoyl-[acp] + Lauroyl-KDO2-lipid IV(A) <=> KDO2-lipid A + Acyl-carrier protein (R05075, EC 2.3.1.243). Catalysed by lauroyl-Kdo2-lipid IVA myristoyltransferase: msbB (SeD_A1359).

Further reactions
  4'-Dephosphorylated 1-PEtN-KDO-lipid A => H. pylori KDO-lipid A. 4'-Dephosphorylated 1-PEtN-KDO-lipid A + H2O <=> H. pylori KDO-lipid A + (R)-3-(Tetradecanoyloxy)hexadecanoic acid (R12204, EC 3.1.1.-). Catalysed by lipid A 3-O-deacylase: SeD_A2016.
  Undecaprenyl phosphate alpha-L-Ara4N + 2,3,2'3'-Tetrakis(3-hydroxytetradecanoyl)-D-glucosaminyl-1,6-beta-D-glucosamine 1,4'-bisphosphate => Lipid IIA. Undecaprenyl phosphate alpha-L-Ara4N + 2,3,2'3'-Tetrakis(3-hydroxytetradecanoyl)-D-glucosaminyl-1,6-beta-D-glucosamine 1,4'-bisphosphate <=> Lipid IIA + di-trans,poly-cis-Undecaprenyl phosphate (R09773, EC 2.4.2.43). Catalysed by 4-amino-4-deoxy-L-arabinose transferase: SeD_A2645.
  Lipid IIA => Lipid IIB. Palmitoylphosphatidylcholine + Lipid IIA <=> 2-Acyl-sn-glycero-3-phosphocholine + Lipid IIB (R12206, EC 2.3.1.251). Catalysed by lipid IVA palmitoyltransferase: pagP (SeD_A0729).
  2,3,2'3'-Tetrakis(3-hydroxytetradecanoyl)-D-glucosaminyl-1,6-beta-D-glucosamine 1,4'-bisphosphate => Lipid IVB. Palmitoylphosphatidylcholine + 2,3,2'3'-Tetrakis(3-hydroxytetradecanoyl)-D-glucosaminyl-1,6-beta-D-glucosamine 1,4'-bisphosphate <=> 2-Acyl-sn-glycero-3-phosphocholine + Lipid IVB (R12187, EC 2.3.1.251). Catalysed by lipid IVA palmitoyltransferase: pagP.
  Lipid IVB => Deacyl-lipid IVB. Lipid IVB + H2O <=> Deacyl-lipid IVB + (R)-3-Hydroxymyristic acid (R12198, EC 3.1.1.-). Catalysed by lipid A 3-O-deacylase: SeD_A2587.
  Undecaprenyl phosphate alpha-L-Ara4N + Lipid IVB => Lipid IIB. Undecaprenyl phosphate alpha-L-Ara4N + Lipid IVB <=> Lipid IIB + di-trans,poly-cis-Undecaprenyl phosphate (R12207, EC 2.4.2.43). Catalysed by 4-amino-4-deoxy-L-arabinose transferase: SeD_A2645.
  2,3,2'3'-Tetrakis(3-hydroxytetradecanoyl)-D-glucosaminyl-1,6-beta-D-glucosamine 1,4'-bisphosphate => Deacyl-lipid IVA. 2,3,2'3'-Tetrakis(3-hydroxytetradecanoyl)-D-glucosaminyl-1,6-beta-D-glucosamine 1,4'-bisphosphate + H2O <=> Deacyl-lipid IVA + (R)-3-Hydroxymyristic acid (R12199, EC 3.1.1.-). Catalysed by lipid A 3-O-deacylase: SeD_A2587.
  Deacyl-lipid IVA => Deacyl-lipid IVB. Palmitoylphosphatidylcholine + Deacyl-lipid IVA <=> 2-Acyl-sn-glycero-3-phosphocholine + Deacyl-lipid IVB (R12200, EC 2.3.1.251). Catalysed by lipid IVA palmitoyltransferase: pagP.
  (9Z)-Hexadec-9-enoyl-KDO2-lipid IV(A) => Palmitoleoyl-myristoyl-KDO2-lipid A. Tetradecanoyl-[acp] + (9Z)-Hexadec-9-enoyl-KDO2-lipid IV(A) <=> Palmitoleoyl-myristoyl-KDO2-lipid A + Acyl-carrier protein (R12197, EC 2.3.1.243). Catalysed by lauroyl-Kdo2-lipid IVA myristoyltransferase: msbB.
  Undecaprenyl phosphate alpha-L-Ara4N + KDO2-lipid A => alpha-Kdo-(2->4)-alpha-Kdo-(2->6)-[4-P-L-Ara4N]-lipid A. KDO2-lipid A + Undecaprenyl phosphate alpha-L-Ara4N <=> alpha-Kdo-(2->4)-alpha-Kdo-(2->6)-[4-P-L-Ara4N]-lipid A + di-trans,poly-cis-Undecaprenyl phosphate (R09781, EC 2.4.2.43). Catalysed by 4-amino-4-deoxy-L-arabinose transferase: SeD_A2645.
  KDO2-lipid A => KDO2-lipid A 1-diphosphate. di-trans,poly-cis-Undecaprenyl diphosphate + KDO2-lipid A <=> di-trans,poly-cis-Undecaprenyl phosphate + KDO2-lipid A 1-diphosphate (R11186, EC 2.7.4.29). Catalysed by Kdo2-lipid A phosphotransferase: SeD_A2564.
  KDO2-lipid A => PEtN-KDO2-lipid A. Phosphatidylethanolamine + KDO2-lipid A <=> 1,2-Diacyl-sn-glycerol + PEtN-KDO2-lipid A (R11204, EC 2.7.8.42). Catalysed by KDO II ethanolaminephosphotransferase: SeD_A4017.
  KDO2-lipid A => 3'-O-Deacylated KDO2-lipid A. KDO2-lipid A + H2O <=> 3'-O-Deacylated KDO2-lipid A + (R)-3-(Tetradecanoyloxy)tetradecanoic acid (R12196, EC 3.1.1.-). Catalysed by lipid A 3-O-deacylase: SeD_A2016.
  KDO2-lipid A => (S)-2-Hydroxymyristate-modified lipid A. KDO2-lipid A + 2-Oxoglutarate + Oxygen <=> (S)-2-Hydroxymyristate-modified lipid A + Succinate + CO2 (R12210, EC 1.14.11.-). Catalysed by beta-hydroxylase: SeD_A4681.
  KDO2-lipid A => C16-KDO2-lipid A. Palmitoylphosphatidylcholine + KDO2-lipid A <=> 2-Acyl-sn-glycero-3-phosphocholine + C16-KDO2-lipid A (R12211, EC 2.3.1.251). Catalysed by lipid IVA palmitoyltransferase: pagP.
  Octadecanoyl-[acyl-carrier protein] + H. pylori KDO2-lipid IVA <=> Stearoyl-KDO2-lipid IVA + Acyl-carrier protein (R12193, EC 2.3.1.-). Catalysed by Kdo2-lipid IVA lauroyltransferase/acyltransferase: SeD_A2218.
  3-Deoxy-D-manno-octulosonyl-lipid IV(A) + CMP-3-deoxy-D-manno-octulosonate <=> Di[3-deoxy-D-manno-octulosonyl]-lipid IV(A) + CMP (R06285, EC 2.4.99.13). Catalysed by 3-deoxy-D-manno-octulosonic-acid transferase: waaA.

Other genes on the map
  SeD_A4106: UDP-D-galactose:(glucosyl)LPS alpha-1,6-D-galactosyltransferase [K02840; EC 2.4.1.-]
  rfaC (SeD_A4098): lipopolysaccharide heptosyltransferase I [K02841; EC 2.4.99.23]
  rfaF (SeD_A4097): lipopolysaccharide heptosyltransferase II [K02843; EC 2.4.99.24]
  SeD_A4109: UDP-glucose:(heptosyl)LPS alpha-1,3-glucosyltransferase [K02844; EC 2.4.1.-]
  SeD_A4099: O-antigen ligase [K02847; EC 2.4.99.26]
  SeD_A4108: lipopolysaccharide core biosynthesis protein [K02848; EC 2.7.1.235]
  SeD_A4110: putative lipopolysaccharide heptosyltransferase III [K02849; EC 2.4.99.25]
  SeD_A4103: heptose II phosphotransferase [K02850; EC 2.7.1.-]
  SeD_A4105: lipopolysaccharide 1,3-galactosyltransferase [K03278; EC 2.4.1.44]
  SeD_A4104: lipopolysaccharide 1,2-glucosyltransferase [K03279; EC 2.4.1.58]
  SeD_A4100: lipopolysaccharide 1,2-N-acetylglucosaminetransferase [K03280; EC 2.4.1.56]
  SeD_A4523: heptose-I-phosphate ethanolaminephosphotransferase [K19353; EC 2.7.8.-]
  SeD_A4093: heptose III glucuronosyltransferase [K19354; EC 2.4.1.-]

Modules complete in this genome
  KDO2-lipid A biosynthesis, Raetz pathway, LpxL-LpxM type (M00060)
